Cardiolipin Biosynthesis CL(a-13:0/i-17:0/18:2(9Z,11Z)/i-17:0) (SMP0046879, PW047785)

Organism: Homo sapiens
Category: Disease

Summary:
Cardiolipin (CL) is an important component of the inner mitochondrial membrane where it constitutes about 20% of the total lipid composition. It is essential for the optimal function of numerous enzymes that are involved in mitochondrial energy metabolism. (Wikipedia) Cardiolipin biosynthesis occurs mainly in the mitochondria, but there also exists an alternative synthesis route for CDP-diacylglycerol that takes place in the endoplasmic reticulum. This second route may supplement this pathway. All membrane-localized enzymes are coloured dark green in the image. First, dihydroxyacetone phosphate (or glycerone phosphate) from glycolysis is used by the cytosolic enzyme glycerol-3-phosphate dehydrogenase [NAD(+)] to synthesize sn-glycerol 3-phosphate. Second, the mitochondrial outer membrane enzyme glycerol-3-phosphate acyltransferase esterifies an acyl-group to the sn-1 position of sn-glycerol 3-phosphate to form 1-acyl-sn-glycerol 3-phosphate (lysophosphatidic acid or LPA). Third, the enzyme 1-acyl-sn-glycerol-3-phosphate acyltransferase converts LPA into phosphatidic acid (PA or 1,2-diacyl-sn-glycerol 3-phosphate) by esterifying an acyl-group to the sn-2 position of the glycerol backbone. PA is then transferred to the inner mitochondrial membrane to continue cardiolipin synthesis. Fourth, magnesium-dependent phosphatidate cytidylyltransferase catalyzes the conversion of PA into CDP-diacylglycerol. Fifth, CDP-diacylglycerol--glycerol-3-phosphate 3-phosphatidyltransferase synthesizes phosphatidylglycerophosphate (PGP). Sixth, phosphatidylglycerophosphatase and protein-tyrosine phosphatase dephosphorylates PGP to form phosphatidylglycerol (PG). Last, cardiolipin synthase catalyzes the synthesis of cardiolipin by transferring a phosphatidyl group from a second CDP-diacylglycerol to PG. It requires a divalent metal cation cofactor. Newly synthesized cardiolipins undergo remodeling, a process carried out by the enzyme tafazzin. A mutated tafazzin gene disrupts this post-synthetic remodeling and causes Barth syndrome (BTHS), an X-linked human disease (PMID: 16973164). BTHS patients seem to lack acyl specificity and consequently, many potential cardiolipin species can exist (PMID: 16226238).

Proteins:
Phosphatidate cytidylyltransferase 2 (CDS2, O95674); Cardiolipin synthase (CRLS1, Q9UJA2); CDP-diacylglycerol--glycerol-3-phosphate 3-phosphatidyltransferase, mitochondrial (PGS1, Q32NB8); Glycerol-3-phosphate acyltransferase 1, mitochondrial (GPAM, Q9HCL2); Glycerol-3-phosphate dehydrogenase [NAD(+)], cytoplasmic (GPD1, P21695); Phosphatidylglycerophosphatase and protein-tyrosine phosphatase 1 (PTPMT1, Q8WUK0); 1-acyl-sn-glycerol-3-phosphate acyltransferase epsilon (AGPAT5, Q9NUQ2)

Metabolites:
Anteisotridecanoyl-CoA; CDP-DG(18:2(9Z,11Z)/i-17:0); CDP-DG(a-13:0/i-17:0); CL(a-13:0/i-17:0/18:2(9Z,11Z)/i-17:0); Coenzyme A; Cytidine monophosphate; Cytidine triphosphate; Dihydroxyacetone phosphate; Glycerol 3-phosphate; Hydrogen Ion; Isoheptadecanoyl-CoA; LPA(a-13:0/0:0); NAD; NADH; PA(a-13:0/i-17:0); PG(a-13:0/i-17:0); PGP(a-13:0/i-17:0); Phosphate; Pyrophosphate; Water

Reactions and transport:
1. NADH + Dihydroxyacetone phosphate + Hydrogen Ion => NAD + Glycerol 3-phosphate; catalyst: Glycerol-3-phosphate dehydrogenase [NAD(+)], cytoplasmic (GPD1)
2. Anteisotridecanoyl-CoA + Glycerol 3-phosphate => Coenzyme A + LPA(a-13:0/0:0); catalyst: Glycerol-3-phosphate acyltransferase 1, mitochondrial (GPAM)
3. Isoheptadecanoyl-CoA + LPA(a-13:0/0:0) => Coenzyme A + PA(a-13:0/i-17:0); catalyst: 1-acyl-sn-glycerol-3-phosphate acyltransferase epsilon (AGPAT5)
4. Cytidine triphosphate + PA(a-13:0/i-17:0) => CDP-DG(a-13:0/i-17:0) + Pyrophosphate; catalyst: Phosphatidate cytidylyltransferase 2 (CDS2); EC 2.7.7.41
5. CDP-DG(a-13:0/i-17:0) + Glycerol 3-phosphate => Cytidine monophosphate + PGP(a-13:0/i-17:0); catalyst: CDP-diacylglycerol--glycerol-3-phosphate 3-phosphatidyltransferase, mitochondrial (PGS1); EC 2.7.8.5
6. Water + PGP(a-13:0/i-17:0) => Phosphate + PG(a-13:0/i-17:0); catalyst: Phosphatidylglycerophosphatase and protein-tyrosine phosphatase 1 (PTPMT1)
7. CDP-DG(18:2(9Z,11Z)/i-17:0) + PG(a-13:0/i-17:0) => Cytidine monophosphate + CL(a-13:0/i-17:0/18:2(9Z,11Z)/i-17:0); catalyst: Cardiolipin synthase (CRLS1)

Linked pathways:
Glycolysis via Dihydroxyacetone phosphate

References:
PMID 16678169, PMID 21173190, PMID 22409430, PMID 18238778, PMID 16460752, PMID 24549054, PMID 7772607, PMID 14702039, PMID 17974005